Organism: Bos taurus
Category: Metabolic

## Steps
1. NADH + Dihydroxyacetone phosphate + Hydrogen Ion => NAD + Glycerol 3-phosphate; catalysed by Glycerol-3-phosphate dehydrogenase [NAD(+)], cytoplasmic (GPD1)
2. Isoeicosanoyl-CoA + Glycerol 3-phosphate => Coenzyme A + LPA(i-20:0/0:0); catalysed by Dihydroxyacetone phosphate acyltransferase (GNPAT)
3. Transport: LPA(i-20:0/0:0) [Mitochondrial Outer Membrane] => LPA(i-20:0/0:0) [Endoplasmic Reticulum Membrane]
4. LPA(i-20:0/0:0) + Isoeicosanoyl-CoA => Coenzyme A + PA(i-20:0/i-20:0); catalysed by 1-acyl-sn-glycerol-3-phosphate acyltransferase alpha (AGPAT1)
5. Water + PA(i-20:0/i-20:0) => DG(i-20:0/i-20:0/0:0) + Phosphate; catalysed by Lipin 1 (LPIN1)
6. Isotetracosanoyl-CoA + DG(i-20:0/i-20:0/0:0) => Coenzyme A + TG(i-20:0/i-20:0/i-24:0); catalysed by Diacylglycerol O-acyltransferase 1 (DGAT1)

## Linked pathways
Glycolysis via Dihydroxyacetone phosphate

## Proteins
Glycerol-3-phosphate dehydrogenase [NAD(+)], cytoplasmic (GPD1, Q5EA88); Dihydroxyacetone phosphate acyltransferase (GNPAT, A4IF87); Lipin 1 (LPIN1, E1BPE8); Diacylglycerol O-acyltransferase 1 (DGAT1, Q8MK44); 1-acyl-sn-glycerol-3-phosphate acyltransferase alpha (AGPAT1, Q95JH2)

## Metabolites
Coenzyme A; DG(i-20:0/i-20:0/0:0); Dihydroxyacetone phosphate; Glycerol 3-phosphate; Hydrogen Ion; Isoeicosanoyl-CoA; Isotetracosanoyl-CoA; LPA(i-20:0/0:0); NAD; NADH; PA(i-20:0/i-20:0); Phosphate; TG(i-20:0/i-20:0/i-24:0); Water

## Description
A triglyceride (TG, triacylglycerol, TAG, or triacylglyceride) is an ester derived from glycerol and three fatty acids. Triglycerides are the main constituents of body fat in humans and other animals, as well as vegetable fat. They are also present in the blood to enable the bidirectional transference of adipose fat and blood glucose from the liver, and are a major component of human skin oils (Wikipedia). De novo biosynthesis of triglycerides is also known as the phosphatidic acid pathway, and it is mainly associated with the liver and adipose tissue. All membrane-localized enzymes are coloured dark green in the image. First, dihydroxyacetone phosphate (or glycerone phosphate) from glycolysis is used by the cytosolic enzyme glycerol-3-phosphate dehydrogenase [NAD(+)] to synthesize sn-glycerol 3-phosphate. Second, the mitochondrial outer membrane enzyme glycerol-3-phosphate acyltransferase esterifies an acyl-group to the sn-1 position of sn-glycerol 3-phosphate to form 1-acyl-sn-glycerol 3-phosphate (lysophosphatidic acid or LPA). The next three steps are localized to the endoplasmic reticulum membrane. The enzyme 1-acyl-sn-glycerol-3-phosphate acyltransferase converts LPA into phosphatidic acid (1,2-diacyl-sn-glycerol 3-phosphate) by esterifying an acyl-group to the sn-2 position of the glycerol backbone. Next, magnesium-dependent phosphatidate phosphatase catalyzes the conversion of phosphatidic acid into diacylglycerol. Last, the enzyme diacylglycerol O-acyltransferase synthesizes triacylglycerol from diacylglycerol and a fatty acyl-CoA.

Pathway: De Novo Triacylglycerol Biosynthesis TG(i-20:0/i-20:0/i-24:0) (SMP0111269, PW112312)